Path2Models BMID000000141330: Carbon fixation in photosynthetic organisms
Organism: Aromatoleum aromaticum (strain EbN1)
20 reactions and 32 genes.
The model assigns no subsystems; reactions are grouped by the KEGG pathway of their KEGG reaction, so a group may be only a fragment of its pathway. Arrows are two-way because the pipeline did not curate directions.

- D-fructofuranose 1,6-bisphosphate(4-) ⇌ D-glyceraldehyde 3-phosphate + glycerone phosphate in the intracellular. D-fructose-1,6-bisphosphate D-glyceraldehyde-3-phosphate-lyase (glycerone-phosphate-forming) (EC 4.1.2.13), encoded by ebA1107 or MetaCyc_GJTA_596_MONOMER. KEGG R01068, R01070.
- H(+) + NADH(2-) + 3-phosphonato-D-glyceroyl phosphate(4-) ⇌ D-glyceraldehyde 3-phosphate + NAD(+) + phosphate in the intracellular. D-glyceraldehyde-3-phosphate:NAD+ oxidoreductase (phosphorylating) (EC 1.2.1.12, 1.2.1.13, 1.2.1.59), encoded by ebA1102 or MetaCyc_GJTA_593_MONOMER. KEGG R01061.
- glycerone phosphate ⇌ D-glyceraldehyde 3-phosphate in the intracellular. D-glyceraldehyde-3-phosphate aldose-ketose-isomerase (EC 5.3.1.1), encoded by ebA4831 or MetaCyc_GJTA_2776_MONOMER. KEGG R01015.
- sedoheptulose 7-phosphate(2-) + D-glyceraldehyde 3-phosphate ⇌ D-xylulose 5-phosphate(2-) + D-ribose 5-phosphate in the intracellular. Sedoheptulose-7-phosphate:D-glyceraldehyde-3-phosphate glycolaldehyde transferase (EC 2.2.1.1), encoded by ebA1101 or MetaCyc_GJTA_592_MONOMER. KEGG R01641.
- D-ribulose 5-phosphate(2-) ⇌ D-ribose 5-phosphate in the intracellular. D-ribose-5-phosphate aldose-ketose-isomerase (EC 5.3.1.20, 5.3.1.6), encoded by ebA1080 or MetaCyc_GJTA_583_MONOMER. KEGG R01056.
- D-xylulose 5-phosphate(2-) ⇌ D-ribulose 5-phosphate(2-) in the intracellular. D-Ribulose-5-phosphate 3-epimerase (EC 5.1.3.1), encoded by ebA4173 or MetaCyc_GJTA_2386_MONOMER. KEGG R01529.
- H(+) + D-ribulose 1,5-bisphosphate(4-) + ADP ⇌ D-ribulose 5-phosphate(2-) + ATP in the intracellular. ATP:D-ribulose-5-phosphate 1-phosphotransferase (EC 2.7.1.19), encoded by ebA1099 or MetaCyc_GJTA_591_MONOMER. KEGG R01523.
- D-xylulose 5-phosphate(2-) + D-erythrose 4-phosphate(2-) ⇌ D-glyceraldehyde 3-phosphate + beta-D-fructofuranose 6-phosphate(2-) in the intracellular. D-Fructose 6-phosphate:D-glyceraldehyde-3-phosphate glycolaldehyde transferase (EC 2.2.1.1), encoded by ebA1101 or MetaCyc_GJTA_592_MONOMER. KEGG R01067, R01830.
- H(+) + 3-phosphonato-D-glyceroyl phosphate(4-) + NADPH ⇌ NADP(+) + D-glyceraldehyde 3-phosphate + phosphate in the intracellular. D-glyceraldehyde-3-phosphate:NADP+ oxidoreductase (phosphorylating) (EC 1.2.1.13, 1.2.1.59), encoded by ebA1102 or MetaCyc_GJTA_3794_MONOMER. KEGG R01063.
- CO(2) + pyruvate + NADPH ⇌ NADP(+) + (S)-malate in the intracellular. (S)-Malate:NADP+ oxidoreductase(oxaloacetate-decarboxylating) (EC 1.1.1.38, 1.1.1.39, 1.1.1.40, 4.1.1.3), encoded by ebA4043 or ebA4392 or MetaCyc_GJTA_2517_MONOMER. KEGG R00216.
- H(+) + NADH(2-) + oxaloacetate ⇌ NAD(+) + (S)-malate in the intracellular. (S)-malate:NAD+ oxidoreductase (EC 1.1.1.299, 1.1.1.37, 1.1.1.38), encoded by ebA6695 or MetaCyc_GJTA_3882_MONOMER. KEGG R00342.
- NAD(+) + (S)-malate ⇌ NADH(2-) + CO(2) + pyruvate in the intracellular. (S)-malate:NAD+ oxidoreductase (decarboxylating) (EC 1.1.1.38, 1.1.1.39, 1.1.1.40, 4.1.1.3), encoded by ebA4043 or ebA4392 or MetaCyc_GJTA_2313_MONOMER or MetaCyc_GJTA_2517_MONOMER. KEGG R00214.
- H(+) + oxaloacetate + phosphate ⇌ CO(2) + H2O + phosphoenolpyruvate in the intracellular. phosphate:oxaloacetate carboxy-lyase (adding phosphate;phosphoenolpyruvate-forming) (EC 4.1.1.31), encoded by ebA1167 or ebA4040. KEGG R00345.
- CO(2) + ADP + phosphoenolpyruvate ⇌ ATP + oxaloacetate in the intracellular. ATP:oxaloacetate carboxy-lyase (transphosphorylating;phosphoenolpyruvate-forming) (EC 4.1.1.49), encoded by ebA1167 or ebA4040. KEGG R00341.
- H(+) + oxaloacetate + NADPH ⇌ NADP(+) + (S)-malate in the intracellular. (S)-malate:NADP+ oxidoreductase (EC 1.1.1.299, 1.1.1.82), encoded by ebA6695. KEGG R00343.
- oxaloacetate + L-glutamate ⇌ 2-oxoglutarate + L-aspartate(1-) in the intracellular. L-Aspartate:2-oxoglutarate aminotransferase (EC 2.6.1.1), encoded by ebA4951 or MetaCyc_GJTA_3134_MONOMER. KEGG R00355.
- pyruvate + L-glutamate ⇌ 2-oxoglutarate + L-alanine zwitterion in the intracellular. L-Alanine:2-oxoglutarate aminotransferase (EC 2.6.1.2), encoded by ebA4951 or ebA3623 or MetaCyc_GJTA_2856_MONOMER. KEGG R00258.
- H2O + D-fructofuranose 1,6-bisphosphate(4-) ⇌ beta-D-fructofuranose 6-phosphate(2-) + phosphate in the intracellular. D-Fructose-1,6-bisphosphate 1-phosphohydrolase (EC 3.1.3.11), encoded by ebA1191 or ebA5088 or MetaCyc_GJTA_645_MONOMER. KEGG R00762, R04780.
- D-erythrose 4-phosphate(2-) + glycerone phosphate ⇌ sedoheptulose 1,7-bisphosphate(4-) in the intracellular. Sedoheptulose 1,7-bisphosphate D-glyceraldehyde-3-phosphate-lyase (EC 4.1.2.-, 4.1.2.13), encoded by ebA1107. KEGG R01829.
- 3-phosphonato-D-glyceroyl phosphate(4-) + ADP ⇌ 3-phospho-D-glycerate + ATP in the intracellular. ATP:3-phospho-D-glycerate 1-phosphotransferase (EC 2.7.2.3), encoded by ebA1103 or MetaCyc_GJTA_594_MONOMER. KEGG R01512.

Genes: ebA1107, MetaCyc_GJTA_596_MONOMER, ebA1102, MetaCyc_GJTA_593_MONOMER, ebA4831, MetaCyc_GJTA_2776_MONOMER, ebA1191, ebA5088, MetaCyc_GJTA_645_MONOMER, ebA1103, MetaCyc_GJTA_594_MONOMER, ebA6695, MetaCyc_GJTA_3882_MONOMER, ebA1101, MetaCyc_GJTA_592_MONOMER, ebA1080, MetaCyc_GJTA_583_MONOMER, ebA4173, MetaCyc_GJTA_2386_MONOMER, ebA4951, ebA3623, MetaCyc_GJTA_2856_MONOMER, ebA1167, ebA4040, ebA4043, ebA4392, MetaCyc_GJTA_2517_MONOMER, MetaCyc_GJTA_2313_MONOMER, MetaCyc_GJTA_3794_MONOMER, ebA1099, MetaCyc_GJTA_591_MONOMER, MetaCyc_GJTA_3134_MONOMER